UDP-alpha-D-galactose biosynthesis in an organism or community that the file does not name
Subsystem of 376_genome (pavan-kumar-s/community_modelling), a genome-scale metabolic model of an organism or community that the file does not name. It holds 3 reactions and 1 gene.

- UDP-glucose <=> UDP-galactose in the cytosol. UDPglucose 4-epimerase (EC 5.1.3.2), encoded by NODE_3_366942_365950.
- UDP-N-acetylglucosamine <=> UDP-N-acetyl-D-galactosamine in the cytosol. UDP-N-acetyl-D-glucosamine 4-epimerase (EC 5.1.3.7), encoded by NODE_3_366942_365950.
- dTDPglucose <=> dTDP-galactose in the cytosol. dTDPglucose 4-epimerase (EC 5.1.3.2), encoded by NODE_3_366942_365950.